One subsystem of KBase model GCF_000024105.1, a genome-scale metabolic model of Anaerococcus prevotii DSM 20548: 5 reactions and 4 genes.
The model file names no subsystems; reactions are grouped by the subsystem or pathway that their identifiers have in BiGG, VMH, KEGG or MetaCyc, so a group may be only a fragment of its pathway.

- NAD + Isocitrate => NADH + CO2 + 2-Oxoglutarate in the cytosol. Isocitrate:NAD+ oxidoreductase (decarboxylating) (EC 1.1.1.286, 1.1.1.41), encoded by APRE_RS05615.
- L-Malate <=> H2O + Fumarate in the cytosol. (S)-malate hydro-lyase (fumarate-forming) (EC 4.2.1.2), encoded by APRE_RS00480.
- Isocitrate <=> H2O + cis-Aconitate in the cytosol. isocitrate hydro-lyase (cis-aconitate-forming) (EC 4.2.1.3), encoded by APRE_RS05620.
- Citrate <=> H2O + cis-Aconitate in the cytosol. citrate hydro-lyase (cis-aconitate-forming) (EC 4.2.1.3, 4.2.1.4), encoded by APRE_RS05620.
- H2O + Acetyl-CoA + Oxaloacetate => CoA + H+ + Citrate in the cytosol. acetyl-CoA:oxaloacetate C-acetyltransferase (thioester-hydrolysing) (EC 2.3.3.1, 2.3.3.16, 2.3.3.3), encoded by APRE_RS05610.

Subsystem: Citrate cycle (TCA cycle)